Glycine, serine and threonine metabolism - Diaphorobacter sp. LI3
KEGG pathway dil00260
Organism: Diaphorobacter sp. LI3
Projected from a reference pathway through KEGG orthologs, so not all of it need apply to this organism.
Only part of this genome's gene assignments is listed here.
Class: Metabolism > Amino acid metabolism

Glycine cleavage system (module M00621, partly present):
Step 1: Glycine + Lipoylprotein => [Protein]-S8-aminomethyldihydrolipoyllysine + CO2. Reaction R03425.
Step 2: [Protein]-S8-aminomethyldihydrolipoyllysine + Tetrahydrofolate <=> Dihydrolipoylprotein + 5,10-Methylenetetrahydrofolate + Ammonia (R04125, EC 2.1.2.10). Catalysed by glycine cleavage system T protein (aminomethyltransferase): gcvT (MRB47_10215).
Step 3: Dihydrolipoylprotein => Lipoylprotein. Dihydrolipoylprotein + NAD+ <=> Lipoylprotein + NADH + H+ (R03815, EC 1.8.1.4). Catalysed by dihydrolipoyl dehydrogenase: lpdA (MRB47_09870), lpdA (MRB47_11560).
Step 4: From the substrate of step 2: Glycine + Tetrahydrofolate => Ammonia + 5,10-Methylenetetrahydrofolate. Glycine + Tetrahydrofolate + NAD+ <=> 5,10-Methylenetetrahydrofolate + Ammonia + CO2 + NADH + H+ (R01221, EC 1.4.1.27). Catalysed by dihydrolipoyl dehydrogenase: lpdA; glycine cleavage system T protein (aminomethyltransferase): gcvT.

Further reactions:
- 2-Phospho-D-glycerate <=> 3-Phospho-D-glycerate (R01518, EC 5.4.2.11). Catalysed by 2,3-bisphosphoglycerate-dependent phosphoglycerate mutase: gpmA (MRB47_04960).
